One subsystem of KBase model GCF_000321415.2, a genome-scale metabolic model of Thioalkalivibrio nitratireducens DSM 14787: 3 reactions and 2 genes.
The model file names no subsystems; reactions are grouped by the subsystem or pathway that their identifiers have in BiGG, VMH, KEGG or MetaCyc, so a group may be only a fragment of its pathway.

1. L-lactate reversible transport via proton symport
   H+ [extracellular space] + L-Lactate [extracellular space] ⇌ H+ [cytosol] + L-Lactate [cytosol]
   Genes: TVNIR_RS00680

2. phosphate transport in/out via three Na+ symporter, EC 2.A.58.-.-
   Phosphate [extracellular space] + 3 Na+ [extracellular space] ⇌ Phosphate [cytosol] + 3 Na+ [cytosol]
   Genes: TVNIR_RS09580

3. calcium transport in/out via proton antiporter, EC 2.A.19.-.-
   Ca2+ [extracellular space] + H+ [cytosol] → Ca2+ [cytosol] + H+ [extracellular space]

Genes: TVNIR_RS00680, TVNIR_RS09580

Subsystem: Transport, extracellular